TRUNC_070 (petemeng/metagenomics-best-practices): pyruvate fermentation to hexanol (engineered)
Organism: an organism or community that the file does not name
52 reactions and 3 genes.

1. Succinyl-CoA:acetyl-CoA C-acyltransferase, EC 2.3.1.16, 2.3.1.9
   CoA + 3-Oxoadipyl-CoA => Acetyl-CoA + Succinyl-CoA  (cytosol)
   Genes: TRUNC_070__k141_18579_16 or TRUNC_070__k141_56029_11

2. Acetyl-CoA:acetyl-CoA C-acetyltransferase, EC 2.3.1.16, 2.3.1.9
   2 Acetyl-CoA <=> CoA + Acetoacetyl-CoA  (cytosol)
   Genes: TRUNC_070__k141_18579_16 or TRUNC_070__k141_56029_11

3. (S)-3-Hydroxybutanoyl-CoA:NAD+ oxidoreductase, EC 1.1.1.35
   NAD + (S)-3-Hydroxybutyryl-CoA <=> H+ + NADH + Acetoacetyl-CoA  (cytosol)
   Genes: TRUNC_070__k141_18579_15

4. acetyl-CoA:propanoyl-CoA 2-C-acetyltransferase, EC 2.3.1.16, 2.3.1.9
   Acetyl-CoA + Propionyl-CoA <=> CoA + 2-Methylacetoacetyl-CoA  (cytosol)
   Genes: TRUNC_070__k141_18579_16 or TRUNC_070__k141_56029_11

5. butanoyl-CoA:acetyl-CoA C-butanoyltransferase, EC 2.3.1.16, 2.3.1.9
   Acetyl-CoA + Butyryl-CoA <=> CoA + 3-Oxohexanoyl-CoA  (cytosol)
   Genes: TRUNC_070__k141_18579_16 or TRUNC_070__k141_56029_11

6. (S)-Hydroxyhexanoyl-CoA:NAD+ oxidoreductase, EC 1.1.1.35
   NAD + (S)-Hydroxyhexanoyl-CoA <=> H+ + NADH + 3-Oxohexanoyl-CoA  (cytosol)
   Genes: TRUNC_070__k141_18579_15

7. Octanoyl-CoA:acetyl-CoA C-acyltransferase, EC 2.3.1.16, 2.3.1.9
   Acetyl-CoA + Octanoyl-CoA <=> CoA + 3-Oxodecanoyl-CoA  (cytosol)
   Genes: TRUNC_070__k141_18579_16 or TRUNC_070__k141_56029_11

8. (S)-Hydroxydecanoyl-CoA:NAD+ oxidoreductase, EC 1.1.1.35
   NAD + (S)-Hydroxydecanoyl-CoA <=> H+ + NADH + 3-Oxodecanoyl-CoA  (cytosol)
   Genes: TRUNC_070__k141_18579_15

9. myristoyl-CoA:acetylCoA C-myristoyltransferase, EC 2.3.1.16, 2.3.1.9
   Acetyl-CoA + Myristoyl-CoA <=> CoA + 3-Oxopalmitoyl-CoA  (cytosol)
   Genes: TRUNC_070__k141_18579_16 or TRUNC_070__k141_56029_11

10. (S)-3-Hydroxyhexadecanoyl-CoA:NAD+ oxidoreductase, EC 1.1.1.35
   NAD + (S)-3-Hydroxyhexadecanoyl-CoA <=> H+ + NADH + 3-Oxopalmitoyl-CoA  (cytosol)
   Genes: TRUNC_070__k141_18579_15

11. Decanoyl-CoA:acetyl-CoA C-acyltransferase, EC 2.3.1.16, 2.3.1.9
   Acetyl-CoA + Decanoyl-CoA <=> CoA + 3-Oxododecanoyl-CoA  (cytosol)
   Genes: TRUNC_070__k141_18579_16 or TRUNC_070__k141_56029_11

12. (S)-3-Hydroxydodecanoyl-CoA:NAD+ oxidoreductase, EC 1.1.1.35
   NAD + (S)-3-Hydroxydodecanoyl-CoA <=> H+ + NADH + 3-Oxododecanoyl-CoA  (cytosol)
   Genes: TRUNC_070__k141_18579_15

13. Hexanoyl-CoA:acetyl-CoA C-acyltransferase, EC 2.3.1.16, 2.3.1.9
   Acetyl-CoA + Hexanoyl-CoA <=> CoA + 3-Oxooctanoyl-CoA  (cytosol)
   Genes: TRUNC_070__k141_18579_16 or TRUNC_070__k141_56029_11

14. (S)-Hydroxyoctanoyl-CoA:NAD+ oxidoreductase, EC 1.1.1.35
   NAD + (S)-Hydroxyoctanoyl-CoA <=> H+ + NADH + 3-Oxooctanoyl-CoA  (cytosol)
   Genes: TRUNC_070__k141_18579_15

15. rxn03796, EC 2.3.1.16, 2.3.1.9
   CoA + Benzoyl acetyl-CoA <=> H+ + Acetyl-CoA + Benzoyl-CoA  (cytosol)
   Genes: TRUNC_070__k141_18579_16 or TRUNC_070__k141_56029_11

16. Acyl-CoA:acetyl-CoA C-acyltransferase, EC 2.3.1.16, 2.3.1.9
   Acetyl-CoA + Acyl-CoA <=> CoA + 3-Oxoacyl-CoA  (cytosol)
   Genes: TRUNC_070__k141_18579_16 or TRUNC_070__k141_56029_11

17. (3S)-3-Hydroxyacyl-CoA:NAD+ oxidoreductase, EC 1.1.1.35
   NAD + (S)-3-Hydroxyacyl-CoA <=> H+ + NADH + 3-Oxoacyl-CoA  (cytosol)
   Genes: TRUNC_070__k141_18579_15

18. Lauroyl-CoA:acetyl-CoA C-acyltransferase, EC 2.3.1.16, 2.3.1.9
   Acetyl-CoA + Lauroyl-CoA <=> CoA + 3-Oxotetradecanoyl-CoA  (cytosol)
   Genes: TRUNC_070__k141_18579_16 or TRUNC_070__k141_56029_11

19. (S)-3-Hydroxytetradecanoyl-CoA:NAD+ oxidoreductase, EC 1.1.1.35
   H+ + NADH + 3-Oxotetradecanoyl-CoA => NAD + (S)-3-Hydroxytetradecanoyl-CoA  (cytosol)
   Genes: TRUNC_070__k141_18579_15

20. (S)-3-Hydroxytetradecanoyl-CoA hydro-lyase, EC 4.2.1.17
   (S)-3-Hydroxytetradecanoyl-CoA <=> H2O + (2E)-Tetradecenoyl-CoA  (cytosol)
   Genes: TRUNC_070__k141_18579_15

21. rxn07681, EC 2.3.1.16, 2.3.1.9
   Acetyl-CoA + OPC6-CoA <=> CoA + 3-Oxo-OPC8-CoA  (cytosol)
   Genes: TRUNC_070__k141_18579_16 or TRUNC_070__k141_56029_11

22. rxn07680, EC 1.1.1.35
   NAD + 3-Hydroxy-OPC8-CoA <=> H+ + NADH + 3-Oxo-OPC8-CoA  (cytosol)
   Genes: TRUNC_070__k141_18579_15

23. rxn07685, EC 2.3.1.16, 2.3.1.9
   Acetyl-CoA + OPC4-CoA <=> CoA + 3-Oxo-OPC6-CoA  (cytosol)
   Genes: TRUNC_070__k141_18579_16 or TRUNC_070__k141_56029_11

24. rxn07684, EC 1.1.1.35
   NAD + 3-Hydroxy-OPC6-CoA <=> H+ + NADH + 3-Oxo-OPC6-CoA  (cytosol)
   Genes: TRUNC_070__k141_18579_15

25. rxn07689, EC 2.3.1.16, 2.3.1.9
   Acetyl-CoA + (+)-7-Isojasmonic acid CoA <=> CoA + 3-Oxo-OPC4-CoA  (cytosol)
   Genes: TRUNC_070__k141_18579_16 or TRUNC_070__k141_56029_11

26. rxn07688, EC 1.1.1.35
   NAD + 3-Hydroxy-OPC4-CoA <=> H+ + NADH + 3-Oxo-OPC4-CoA  (cytosol)
   Genes: TRUNC_070__k141_18579_15

27. rxn07727, EC 2.3.1.16, 2.3.1.9
   Acetyl-CoA + (4Z,7Z,10Z,13Z,16Z,19Z)-Docosahexaenoyl-CoA <=> CoA + (6Z,9Z,12Z,15Z,18Z,21Z)-3-Oxotetracosahexa-6,9,12,15,18,21-enoyl-CoA  (cytosol)
   Genes: TRUNC_070__k141_18579_16 or TRUNC_070__k141_56029_11

28. rxn07743, EC 2.3.1.16, 2.3.1.9
   Acetyl-CoA + (4Z,7Z,10Z,13Z,16Z)-Docosapentaenoyl-CoA <=> CoA + (6Z,9Z,12Z,15Z,18Z)-3-Oxotetracosapenta-6,9,12,15,18-enoyl-CoA  (cytosol)
   Genes: TRUNC_070__k141_18579_16 or TRUNC_070__k141_56029_11

29. 7-methyl-3-oxo-6-octenoyl-CoA:acetyl-CoA C-acyltransferase, EC 2.3.1.16, 2.3.1.9
   CoA + 7-Methyl-3-oxo-6-octenoyl-CoA <=> Acetyl-CoA + 5-Methylhex-4-enoyl-CoA  (cytosol)
   Genes: TRUNC_070__k141_18579_16 or TRUNC_070__k141_56029_11

30. 3-methylcrotonyl-CoA:acetyl-CoA C-acyltransferase, EC 2.3.1.16, 2.3.1.9
   CoA + 5-Methyl-3-oxo-4-hexenoyl-CoA <=> H+ + Acetyl-CoA + Dimethylacryloyl-CoA  (cytosol)
   Genes: TRUNC_070__k141_18579_16 or TRUNC_070__k141_56029_11

31. (S)-3-Hydroxybutanoyl-CoA hydro-lyase, EC 4.2.1.150
   (S)-3-Hydroxybutyryl-CoA <=> H2O + Crotonyl-CoA  (cytosol)

32. (3R)-3-Hydroxybutanoyl-CoA hydro-lyase, EC 4.2.1.150
   (R)-3-Hydroxybutanoyl-CoA <=> H2O + Crotonyl-CoA  (cytosol)

33. rxn03874, EC 4.2.1.150
   H+ + H2O + Crotonyl-CoA <=> 3-Hydroxybutanoyl-CoA  (cytosol)

34. (S)-3-Hydroxydodecanoyl-CoA hydro-lyase, EC 4.2.1.17
   (S)-3-Hydroxydodecanoyl-CoA <=> H2O + (2E)-Dodecenoyl-CoA  (cytosol)
   Genes: TRUNC_070__k141_18579_15

35. (S)-3-Hydroxyhexadecanoyl-CoA hydro-lyase, EC 4.2.1.17
   (S)-3-Hydroxyhexadecanoyl-CoA <=> H2O + (2E)-Hexadecenoyl-CoA  (cytosol)
   Genes: TRUNC_070__k141_18579_15

36. (S)-Hydroxydecanoyl-CoA hydro-lyase, EC 4.2.1.17
   (S)-Hydroxydecanoyl-CoA <=> H2O + (2E)-Decenoyl-CoA  (cytosol)
   Genes: TRUNC_070__k141_18579_15

37. (S)-Hydroxyoctanoyl-CoA hydro-lyase, EC 4.2.1.17
   (S)-Hydroxyoctanoyl-CoA <=> H2O + (2E)-Octenoyl-CoA  (cytosol)
   Genes: TRUNC_070__k141_18579_15

38. (S)-Hydroxyhexanoyl-CoA hydro-lyase, EC 4.2.1.17
   (S)-Hydroxyhexanoyl-CoA <=> H2O + (2E)-Hexenoyl-CoA  (cytosol)
   Genes: TRUNC_070__k141_18579_15

39. 3alpha,7alpha,24-trihydroxy-5beta-cholestanoyl-CoA:NAD+ oxidoreductase, EC 1.1.1.35
   NAD + 3alpha,7alpha,24-Trihydroxy-5beta-cholestanoyl-CoA <=> H+ + NADH + 3alpha,7alpha-Dihydroxy-5beta-24-oxocholestanoyl-CoA  (cytosol)
   Genes: TRUNC_070__k141_18579_15

40. acetyl-CoA C-acyltransferase, putative / 3-ketoacyl-CoA thiolase, putative, EC 2.3.1.16, 2.3.1.9
   CoA + 3alpha,7alpha-Dihydroxy-5beta-24-oxocholestanoyl-CoA => Propionyl-CoA + Chenodeoxyglycocholoyl-CoA  (cytosol)
   Genes: TRUNC_070__k141_18579_16 or TRUNC_070__k141_56029_11

41. 3alpha,7alpha,12alpha,24-tetrahydroxy-5beta-cholestanoyl-CoA:NAD+ oxidoreductase, EC 1.1.1.35
   NAD + 3alpha,7alpha,12alpha,24-Tetrahydroxy-5beta-cholestanoyl-CoA <=> H+ + NADH + 3alpha,7alpha,12alpha-Trihydroxy-5beta-24-oxocholestanoyl-CoA  (cytosol)
   Genes: TRUNC_070__k141_18579_15

42. 3alpha,7alpha,12alpha,24-tetrahydroxy-5beta-cholestanoyl-CoA:NAD+ oxidoreductase, EC 1.1.1.35
   NAD + (24R,25R)-3alpha,7alpha,12alpha,24-Tetrahydroxy-5beta-cholestan-26- oyl-CoA <=> H+ + NADH + 3alpha,7alpha,12alpha-Trihydroxy-5beta-24-oxocholestanoyl-CoA  (cytosol)
   Genes: TRUNC_070__k141_18579_15

43. (3S)-3-Hydroxyacyl-CoA:NAD+ oxidoreductase, EC 1.1.1.35
   NAD + (Hydroxymethylphenyl)succinyl-CoA <=> H+ + NADH + Benzoylsuccinyl-CoA  (cytosol)
   Genes: TRUNC_070__k141_18579_15

44. (S)-3-hydroxyacyl-CoA:NAD+ oxidoreductase, EC 1.1.1.35
   H+ + NADH + 3-Oxoadipyl-CoA => NAD + (3S)-3-Hydroxyadipyl-CoA  (cytosol)
   Genes: TRUNC_070__k141_18579_15

45. (3S)-3-Hydroxyacyl-CoA hydro-lyase, EC 4.2.1.17
   (S)-3-Hydroxyacyl-CoA <=> H2O + trans-2-Enoyl-CoA  (cytosol)
   Genes: TRUNC_070__k141_18579_15

46. rxn07679, EC 4.2.1.17
   3-Hydroxy-OPC8-CoA <=> H2O + trans-2-Enoyl-OPC8-CoA  (cytosol)
   Genes: TRUNC_070__k141_18579_15

47. rxn07683, EC 4.2.1.17
   3-Hydroxy-OPC6-CoA <=> H2O + trans-2-Enoyl-OPC6-CoA  (cytosol)
   Genes: TRUNC_070__k141_18579_15

48. rxn07687, EC 4.2.1.17
   3-Hydroxy-OPC4-CoA <=> H2O + trans-2-Enoyl-OPC4-CoA  (cytosol)
   Genes: TRUNC_070__k141_18579_15

49. 3-hydroxy-5-methylhex-4-enoyl-CoA:NAD+ oxidoreductase, EC 1.1.1.35
   NAD + 3-Hydroxy-5-methylhex-4-enoyl-CoA <=> H+ + NADH + 5-Methyl-3-oxo-4-hexenoyl-CoA  (cytosol)
   Genes: TRUNC_070__k141_18579_15

50. 3-hydroxyacyl-CoA dehydrogenase (3-oxooctadecanoyl-CoA), EC 1.1.1.35
   NAD + (S)-3-Hydroxyoctadecanoyl-CoA => H+ + NADH + 3-Oxostearoyl-CoA  (cytosol)
   Genes: TRUNC_070__k141_18579_15

51. 3-ketoacyl-CoA thiolase, EC 2.3.1.16, 2.3.1.9
   CoA + 3-Oxostearoyl-CoA => H+ + Acetyl-CoA + Palmitoyl-CoA  (cytosol)
   Genes: TRUNC_070__k141_18579_16 or TRUNC_070__k141_56029_11

52. 3-Hydroxy-2-methylpropanoate:NAD+ oxidoreductase, EC 1.1.1.35
   NAD + (2R)-3-hydroxy-2-methylpropanoate <=> H+ + NADH + (2S)-2-methyl-3-oxopropanoate  (cytosol)
   Genes: TRUNC_070__k141_18579_15

Genes: TRUNC_070__k141_18579_16, TRUNC_070__k141_56029_11, TRUNC_070__k141_18579_15